28189.7 (emmamglass/PATHGENN): Ubiquinone and other terpenoid-quinone biosynthesis
Organism: Capnocytophaga cynodegmi
22 reactions and 16 genes.
The model file names no subsystems; reactions are grouped by the subsystem or pathway that their identifiers have in BiGG, VMH, KEGG or MetaCyc, so a group may be only a fragment of its pathway.
The model names genes by KEGG entries, such as cmai:BFX80_09195. These are probably homologs, not this organism's own genes.

1. 4-Hydroxybenzoyl-CoA hydrolase (rxn00965_c), EC 3.1.2.23
   4-Hydroxybenzoyl-CoA + H2O -> 4-Hydroxybenzoate + CoA + H+  (cytosol)
   Genes: cmai:BFX80_09195

2. All-Trans-Octaprenyl-Diphosphate:4-Hydroxybenzoate 3-Octaprenyltransferase (rxn03893_c), EC 2.5.1.-, 2.5.1.39
   4-Hydroxybenzoate + Farnesylfarnesylgeraniol -> 3-Octaprenyl-4-hydroxybenzoate + PPi + H+  (cytosol)
   Genes: ccyn:CGC48_05235

3. Polyisopentenylpyrolinate:4-hydroxybenzoate nonaprenyltransferase (rxn11643_c), EC 2.5.1.-, 2.5.1.39
   Polyprenyl diphosphate + 4-Hydroxybenzoate <-> 4-Hydroxy-3-polyprenylbenzoate + PPi + H+  (cytosol)
   Genes: ccyn:CGC48_05235

4. chorismate pyruvate-lyase (4-hydroxybenzoate-forming) (rxn00966_c), EC 4.1.3.40
   Pyruvate + 4-Hydroxybenzoate -> Chorismate  (cytosol)

5. Menf (rxn19940_c), EC 5.4.4.2, 5.4.99.6
   Chorismate <-> Isochorismate  (cytosol)
   Genes: ccyn:CGC48_11270

6. Sephchc Synthase (rxn17648_c), EC 2.2.1.9
   2-Oxoglutarate + H+ + Isochorismate -> CO2 + 2-Succinyl-5-enolpyruvyl-6-hydroxy-3-cyclohexene-1-carboxylate  (cytosol)
   Genes: ccyn:CGC48_09960

7. 5-Enolpyruvoyl-6-Hydroxy-2-Succinylcyclohex-3-Ene-1-Carboxylate Pyruvate-Lyase [(1R,6R)-6-Hydroxy-2-Succinylcyclohexa-2,4-Diene-1-Carboxylate-Forming] (rxn25492_c), EC 4.2.99.20
   2-Succinyl-5-enolpyruvyl-6-hydroxy-3-cyclohexene-1-carboxylate -> Pyruvate + SHCHC  (cytosol)
   Genes: cnr:EB819_00275 or oih:OB2324

8. (1R,6R)-6-hydroxy-2-succinylcyclohexa-2,4-diene-1-carboxylate hydrolyase (2-succinylbenzoate-forming) (rxn20471_c), EC 4.2.1.113
   SHCHC -> Succinylbenzoate + H2O  (cytosol)
   Genes: ccm:Ccan_10390

9. O-Succinylbenzoate:CoA ligase (AMP-forming) (rxn02831_c), EC 6.2.1.26
   Succinylbenzoate + ATP + CoA -> Succinylbenzoyl-CoA + PPi + AMP + H+  (cytosol)
   Genes: ccyn:CGC48_00655

10. Naphthoate Synthase (rxn32673_c), EC 4.1.3.36
   H+ + Succinylbenzoyl-CoA <-> 1,4-Dihydroxy-2-naphthoyl-CoA + H2O  (cytosol)
   Genes: ccyn:CGC48_04615

11. 1,4-dihydroxy-2-naphthoyl-CoA hydrolase (rxn25494_c), EC 3.1.2.28
   H2O + 1,4-Dihydroxy-2-naphthoyl-CoA -> 1-4-Dihydroxy-2-naphthoate + CoA + H+  (cytosol)
   Genes: ccyn:CGC48_11275

12. rxn04673 (rxn04673_c), EC 2.5.1.-
   Phytyl diphosphate + 1-4-Dihydroxy-2-naphthoate -> Demethylphylloquinone + CO2 + PPi + 2 H+  (cytosol)
   Genes: ccyn:CGC48_07490

13. rxn04674 (rxn04674_c), EC 2.1.1.163
   Demethylphylloquinone + S-Adenosyl-L-methionine -> Vitamin K1 + S-Adenosyl-homocysteine + H+  (cytosol)
   Genes: fmr:Fuma_01450 or ccyn:CGC48_08865

14. R08774 (rxn15783_c), EC 2.1.1.201
   2-Polyprenyl-6-methoxy-1,4-benzoquinone + S-Adenosyl-L-methionine <-> 2-Polyprenyl-3-methyl-6-methoxy-1,4-benzoquinone + S-Adenosyl-homocysteine + H+  (cytosol)
   Genes: fmr:Fuma_01450 or ccyn:CGC48_08865

15. S-Adenosyl-L-Methione:Demethylmenaquinone Methyltransferase (rxn06831_c), EC 2.1.1.163
   2dmmq7 + S-Adenosyl-L-methionine <-> mql7 + S-Adenosyl-homocysteine + H+  (cytosol)
   Genes: fmr:Fuma_01450 or ccyn:CGC48_08865

16. S-adenosyl-L-methione:demethylmenaquinol methyltransferase (rxn16584_c), EC 2.1.1.163
   Demethylmenaquinol + S-Adenosyl-L-methionine <-> Menaquinol + S-Adenosyl-homocysteine + H+  (cytosol)
   Genes: fmr:Fuma_01450 or ccyn:CGC48_08865

17. R05614 (rxn32357_c), EC 2.1.1.64
   2-Octaprenyl-3-methyl-5-hydroxy-6-methoxy-1,4-benzoquinone + S-Adenosyl-L-methionine <-> Ubiquinone-8 + S-Adenosyl-homocysteine + 3 H+  (cytosol)
   Genes: lie:LIF_A0072

18. S-Adenosyl-L-Methionine:3-(All-Trans-Octaprenyl)Benzene-1,2-Diol 2-O-Methyltransferase (rxn03395_c), EC 2.1.1.222
   2-Octaprenyl-6-hydroxyphenol + S-Adenosyl-L-methionine <-> 2-Octaprenyl-6-methoxyphenol + S-Adenosyl-homocysteine + H+  (cytosol)
   Genes: lie:LIF_A0072

19. S-Adenosyl-L-Methionine:3-Polyprenylcatechol 1-O-Methyltransferase; (rxn33220_c), EC 2.1.1.-, 2.1.1.222
   3-Polyprenylcatechol + S-Adenosyl-L-methionine <-> 2-Polyprenyl-6-methoxyphenol + S-Adenosyl-homocysteine + H+  (cytosol)
   Genes: lie:LIF_A0072

20. R08781 (rxn15785_c), EC 2.1.1.114, 2.1.1.64
   2-Polyprenyl-3-methyl-5-hydroxy-6-methoxy-1,4-benzoquinone + S-Adenosyl-L-methionine <-> S-Adenosyl-homocysteine + Q  (cytosol)
   Genes: lie:LIF_A0072

21. rxn03397_c, EC 2.1.1.201
   2-Octaprenyl-6-methoxy-1,4-benzoquinone + S-Adenosyl-L-methionine -> 2-Octaprenyl-3-methyl-6-methoxy-1,4-benzoquinone + S-Adenosyl-homocysteine + H+  (cytosol)
   Genes: fmr:Fuma_01450 or ccyn:CGC48_08865

22. Tyrosine Transaminase (rxn37937_c), EC 2.6.1.1, 2.6.1.5, 2.6.1.57
   L-Tyrosine + 2-Oxoglutarate <-> p-hydroxyphenylpyruvate + L-Glutamate  (cytosol)
   Genes: ccyn:CGC48_09375 or ccyn:CGC48_00150

Genes: cnr:EB819_00275, oih:OB2324, cmai:BFX80_09195, fmr:Fuma_01450, ccyn:CGC48_08865, ccyn:CGC48_11270, ccyn:CGC48_09375, ccyn:CGC48_00150, ccm:Ccan_10390, ccyn:CGC48_00655, ccyn:CGC48_05235, ccyn:CGC48_04615, ccyn:CGC48_09960, ccyn:CGC48_11275, lie:LIF_A0072, ccyn:CGC48_07490